GCA_900637515.1 (dienerlab/2026_strain_course): toluene degradation to benzoate
Organism: an organism or community that the file does not name
8 reactions and 2 genes.

1. 4-hydroxybenzaldehyde:NAD+ oxidoreductase (rxn00957_c0), EC 1.2.1.28
   H2O + NAD + p-Hydroxybenzaldehyde ⇌ 2 H+ + NADH + 4-Hydroxybenzoate  (cytosol)

2. Benzaldehyde:NAD+ oxidoreductase (rxn01032_c0), EC 1.2.1.29
   H2O + NAD + Benzaldehyde ⇌ 2 H+ + NADH + Benzoate  (cytosol)
   Genes: LR134375_1_1434

3. Phenylethylalcohol:NAD+ oxidoreductase (rxn01902_c0), EC 1.1.1.1
   NAD + 2-phenylethanol ⇌ H+ + NADH + alpha-Tolualdehyde  (cytosol)
   Genes: LR134375_1_1854

4. 4-Hydroxyphenylethanol:NAD+ oxidoreductase (rxn02996_c0), EC 1.1.1.1
   NAD + Tyrosol ⇌ H+ + NADH + 4-Hydroxyphenylacetaldehyde  (cytosol)
   Genes: LR134375_1_1854

5. p-Methylbenzaldehyde:NADP+ oxidoreductase (rxn03601_c0), EC 1.2.1.28
   H2O + NADP + p-Tolualdehyde ⇌ 2 H+ + NADPH + Toluate  (cytosol)
   Genes: LR134375_1_1434

6. rxn03934 (rxn03934_c0), EC 1.2.1.28
   H2O + NADP + o-Tolualdehyde ⇌ 2 H+ + NADPH + o-Toluate  (cytosol)
   Genes: LR134375_1_1434

7. rxn03935 (rxn03935_c0), EC 1.2.1.28
   H2O + NADP + m-Tolualdehyde ⇌ 2 H+ + NADPH + m-toluate  (cytosol)
   Genes: LR134375_1_1434

8. 3-hydroxybenzaldehyde:NAD+ oxidoreductase (rxn07482_c0), EC 1.2.1.28
   H2O + NAD + 3-Hydroxybenzaldehyde ⇌ 2 H+ + NADH + 3-Hydroxybenzoate  (cytosol)

Genes: LR134375_1_1434, LR134375_1_1854